Folate Metabolism in Paenibacillus daejeonensis DSM 15491
Subsystem of EMBL GEMs Paenibacillus daejeonensis DSM 15491, a genome-scale metabolic model of Paenibacillus daejeonensis DSM 15491. It holds 8 reactions and 6 genes.
The model file names no subsystems; reactions are grouped by the subsystem or pathway that their identifiers have in BiGG, VMH, KEGG or MetaCyc, so a group may be only a fragment of its pathway.

1. Alkaline phosphatase  Dihydroneopterin (AKP1), EC 3.1.3.1
   2-Amino-4-hydroxy-6-(erythro-1,2,3-trihydroxypropyl)dihydropteridine triphosphate + 3 H2O -> Dihydroneopterin + 2 H+ + 3 Phosphate  (cytosol)
   Genes: WP_020617083.1

2. Glycolaldehyde dehydrogenase (GCALDD), EC 1.2.1.21
   Glycolaldehyde + H2O + NAD+ -> Glycolate + 2 H+ + NADH  (cytosol)

3. 2-amino-4-hydroxy-6-hydroxymethyldihydropteridine diphosphokinase (HPPK)
   ATP + 2 Amino 4 hydroxy 6 hydroxymethyl 7 8 dihydropteridine -> AMP + H+ + 2 Amino 4 hydroxy 6 hydroxymethyl 7 8 dihydropteridine diphosphate  (cytosol)
   Genes: WP_020620872.1

4. Dihydropteroate synthase (FOLD3), EC 2.5.1.15
   4-Aminobenzoate + 2 Amino 4 hydroxy 6 hydroxymethyl 7 8 dihydropteridine diphosphate -> Dihydropteroate + Diphosphate  (cytosol)
   Genes: WP_020620870.1

5. Methylenetetrahydrofolate dehydrogenase (NADP) (MTHFD), EC 1.5.1.5
   5,10-Methylenetetrahydrofolate + NADP+ <-> 5,10-Methenyltetrahydrofolate + NADPH  (cytosol)
   Genes: WP_020616784.1

6. Methenyltetrahydrofolate cyclohydrolase (MTHFC), EC 3.5.4.9
   H2O + 5,10-Methenyltetrahydrofolate <-> 10-Formyltetrahydrofolate + H+  (cytosol)
   Genes: WP_020616784.1

7. Formyltetrahydrofolate deformylase (FTHFD), EC 3.5.1.10
   10-Formyltetrahydrofolate + H2O -> Formate + H+ + 5,6,7,8-Tetrahydrofolate  (cytosol)
   Genes: WP_020617708.1

8. 5 10 methylenetetrahydrofolatereductase  NADPH (MTHFR3), EC 1.5.1.20
   2 H+ + 5,10-Methylenetetrahydrofolate + NADPH -> 5-Methyltetrahydrofolate + NADP+  (cytosol)
   Genes: WP_020615371.1